AGORA2 Staphylococcus haemolyticus JCSC1435, a genome-scale metabolic model of Staphylococcus haemolyticus JCSC1435: subsystems with one or two reactions

Polycyclic aromatic hydrocarbon degradation
1. Salicylate hydroxylase (EC 1.14.13.1) (1H2NPTH)
   1-Hydroxy-2-naphthoate + 2 H+ + NADH + O2 => 1,2-Naphthalenediol + CO2 + H2O + NAD+  (cytosol)
   Genes: g.652.peg.2108
2. salicylate,NADH:oxygen oxidoreductase (1-hydroxylating, decarboxylating) (SALCACD), EC 1.14.13.1
   H+ + NADH + O2 + Salicylic acid, o-Hydroxybenzoic acid => Catechol + CO2 + H2O + NAD+  (cytosol)
   Genes: g.652.peg.2108

Benzoate degradation
1. 4-oxalocrotonate tautomerase (2HMCOXT), EC 5.3.2.6
   2-Hydroxymuconate <=> 4-Oxalocrotonate  (cytosol)
   Genes: g.652.peg.471

Aminobenzoate degradation
1. 4-Nitrophenyl phosphate phosphohydrolase (4NTPPH2), EC 3.1.3.1, 3.1.3.2, 3.1.3.41
   4-nitrophenyl phosphate(2-) + H2O => H+ + phosphate + 4-Hydroxynitrobenzene, p-Nitrophenol  (cytosol)
   Genes: g.652.peg.1690 or g.652.peg.1041

Methane metabolism
1. 6-phospho-3-hexuloisomerase (6P3HXI), EC 5.3.1.27
   D-arabino-6-Phospho-hex-3-ulose <=> D-Fructose 6-phosphate  (cytosol)
   Genes: g.652.peg.1853

Glutathione metabolism
1. Alanyl Aminopeptidase (Cys-Gly) (AMPTASECG), EC 3.4.11.1, 3.4.11.2, 3.4.11.23, 3.4.13.-, 3.4.13.18
   L-cysteinylglycine + H2O => L-cysteine + Glycine  (cytosol)
   Genes: g.652.peg.931 or g.652.peg.1605 or g.652.peg.180

Oxidative phosphorylation
1. Cytochrome Cbb3 oxidase (Ubiquinol) (CCOuq), EC 1.10.3.10
   4 H+ [cytosol] + 0.5 O2 [cytosol] + Ubiquinol-8 [cytosol] => H2O [cytosol] + 4 H+ [extracellular space] + Ubiquinone-8 [cytosol]
   Genes: 279808.8.1876_12.peg or 279808.8.1877_11.peg or 279808.8.1878_9.peg or 279808.8.1879_10.peg
2. Inorganic Diphosphatase (PPA), EC 3.6.1.1
   H2O + Diphosphate => H+ + 2 phosphate  (cytosol)
   Genes: g.652.peg.502

Histidine metabolism
1. formimidoylglutamase (FGLU), EC 3.5.3.8
   N-Formimidoyl-L-glutamate + H2O + H+ => Formamide + L-glutamate  (cytosol)
   Genes: g.652.peg.2089 or g.652.peg.598
2. Imidazole Acetaldeyde Dehydrogenase (IMACTD), EC 1.2.1.3
   H2O + imidazole-4-acetaldehyde + NAD+ => 2 H+ + imidazol-4-ylacetate + NADH  (cytosol)
   Genes: g.652.peg.271 or g.652.peg.2128

tRNA Charging
1. glutamyl-tRNA reductase (GLUTRR), EC 1.2.1.70
   L-Glutamyl-tRNA(Glu) + H+ + NADPH => L-Glutamate 1-semialdehyde + NADP+ + tRNA (Glu)  (cytosol)
   Genes: g.652.peg.866
2. Glutamyl-tRNA synthetase (GLUTRS), EC 6.1.1.17
   ATP + L-glutamate + tRNA (Glu) => AMP + L-Glutamyl-tRNA(Glu) + Diphosphate  (cytosol)
   Genes: g.652.peg.1208

Selenoamino acid metabolism
1. Cystathionine Gamma-Lyase (HMR_7137), EC 4.4.1.1
   H2O + selenomethionine <=> 2-Oxobutanoate + Methaneselenol + Ammonium  (cytosol)
   Genes: 279808.8.2501.peg
2. Selanocystathionine Beta-Synthase (SELCYSTS), EC 4.2.1.22
   Selenohomocysteine + L-serine => H2O + Selenocystathionine  (cytosol)
   Genes: g.652.peg.1994

Lipopolysaccharide biosynthesis
1. 3-deoxy-manno-octulosonate cytidylyltransferase (KDOCT2), EC 2.7.7.38
   CTP + 3-Deoxy-D-manno-2-octulosonate => CMP-3-deoxy-D-manno-octulosonate + Diphosphate  (cytosol)
   Genes: g.652.peg.150

Taurine and hypotaurine metabolism
1. 3-Sulfoalanine Carboxy-Lyase (LCYSTCBOXL), EC 4.1.1.15, 4.1.1.29
   L-cysteate(1-) + H+ => CO2 + Taurine  (cytosol)
   Genes: g.652.peg.1649

Nitrogen metabolism
1. nitric oxide dioxygenase (NODOx), EC 1.14.12.17
   NADH + 2 Nitric oxide + 2 O2 => H+ + NAD+ + 2 Nitrate  (cytosol)
   Genes: 279808.8.1874_88.peg
2. nitric oxide dioxygenase (NODOy), EC 1.14.12.17
   NADPH + 2 Nitric oxide + 2 O2 => H+ + NADP+ + 2 Nitrate  (cytosol)
   Genes: 279808.8.1874_88.peg

Miscellaneous
1. Peroxidase (Multiple Substrates) (PRDX), EC 1.11.1.21, 1.11.1.6, 1.11.1.7
   Hydrogen peroxide + methanol => formaldehyde + 2 H2O  (cytosol)
   Genes: g.652.peg.469

Plant polysaccharide degradation
1. raffinose hydrolyzing enzyme (RAFH), EC 3.2.1.26
   H2O + Raffinose => D-Fructose + Melibiose  (cytosol)
   Genes: g.652.peg.2321
2. sucrose hydrolyzing enzyme (SUCR), EC 3.2.1.26
   H2O + Sucrose => D-Fructose + D-glucose  (cytosol)
   Genes: g.652.peg.2527

Vitamin A metabolism
1. Retinol Dehydrogenase (All-Trans) (RDH1), EC 1.1.1.1, 1.1.1.105
   NAD+ + All-trans-Retinol <=> H+ + NADH + All-trans-Retinal  (cytosol)
   Genes: g.652.peg.1837

Lipoate metabolism
1. RE1944 (RE1944C), EC 2.3.1.65
   ATP + Lipoate <=> lipoyl-AMP(1-) + Diphosphate  (cytosol)
   Genes: g.652.peg.1753 or g.652.peg.1636

Zeatin biosynthesis
1. Thiazole tautomerase (TenI) (THZT)
   2-[(2R,5Z)-2-Carboxy-4-methylthiazol-5(2H)-ylidene]ethyl phosphate <=> 4-Methyl-5-[2-(phosphonooxy)ethyl]-1,3-thiazole-2-carboxylate  (cytosol)
   Genes: 279808.8.555_3.peg

Others
1. Peptide-methionine thioredoxin-disulfide S-oxidoreductase (TRDOXOX)
   H2O + Peptide-L-methionine + Oxidized thioredoxin <=> Peptide-L-methionine (R)-S-oxide + Reduced thioredoxin  (cytosol)
   Genes: g.652.peg.681

Bile acid synthesis
1. Alcohol Dehydrogenase Bile Acid Biosynthesis (r0739)
   NAD+ + 5beta-cholestane-3alpha,7alpha,26-triol <=> H+ + NADH + 3alpha,7alpha-dihydroxy-5beta-cholestan-26-al  (cytosol)
   Genes: g.652.peg.1837